Cardiolipin Biosynthesis CL(14:0/i-15:0/18:2(9Z,11Z)/a-21:0) (SMP0277750)

Organism: Mus musculus
Category: Metabolite Pathway / Metabolic

Description:
Cardiolipin (CL) is an important component of the inner mitochondrial membrane where it constitutes about 20% of the total lipid composition. It is essential for the optimal function of numerous enzymes that are involved in mitochondrial energy metabolism (Wikipedia). Cardiolipin biosynthesis occurs mainly in the mitochondria, but there also exists an alternative synthesis route for CDP-diacylglycerol that takes place in the endoplasmic reticulum. This second route may supplement this pathway. All membrane-localized enzymes are coloured dark green in the image. First, dihydroxyacetone phosphate (or glycerone phosphate) from glycolysis is used by the cytosolic enzyme glycerol-3-phosphate dehydrogenase [NAD(+)] to synthesize sn-glycerol 3-phosphate. Second, the mitochondrial outer membrane enzyme glycerol-3-phosphate acyltransferase esterifies an acyl-group to the sn-1 position of sn-glycerol 3-phosphate to form 1-acyl-sn-glycerol 3-phosphate (lysophosphatidic acid or LPA). Third, the enzyme 1-acyl-sn-glycerol-3-phosphate acyltransferase converts LPA into phosphatidic acid (PA or 1,2-diacyl-sn-glycerol 3-phosphate) by esterifying an acyl-group to the sn-2 position of the glycerol backbone. PA is then transferred to the inner mitochondrial membrane to continue cardiolipin synthesis. Fourth, magnesium-dependent phosphatidate cytidylyltransferase catalyzes the conversion of PA into CDP-diacylglycerol. Fifth, CDP-diacylglycerol--glycerol-3-phosphate 3-phosphatidyltransferase synthesizes phosphatidylglycerophosphate (PGP). Sixth, phosphatidylglycerophosphatase and protein-tyrosine phosphatase dephosphorylates PGP to form phosphatidylglycerol (PG). Last, cardiolipin synthase catalyzes the synthesis of cardiolipin by transferring a phosphatidyl group from a second CDP-diacylglycerol to PG. It requires a divalent metal cation cofactor.

References:
PMID 3027100, PMID 3755721, PMID 3015943, PMID 1721057, PMID 16682971, PMID 16141072